Eicosanoid metabolism in Mus musculus
Subsystem of Mus musculus (SchroederLabWSU/ecMMU1868-TPS), a genome-scale metabolic model of Mus musculus. It holds 198 reactions and 38 genes.

reaction | equation | compartment | EC | gene rule | PMID
Prostaglandin-Endoperoxide Synthase | Arachidonate [endoplasmic_reticulum] + 2 Oxygen [endoplasmic_reticulum] + 0.00363418 prot_Q05769 [cytoplasm] -> Prostaglandin-G2 [endoplasmic_reticulum] | several | - | Ptgs2 | -
Prostaglandin-Endoperoxide Synthase | 2 Prostaglandin-G2 [endoplasmic_reticulum] + 0.00363418 prot_Q05769 [cytoplasm] -> Oxygen [endoplasmic_reticulum] + 2 Prostaglandin H2 [endoplasmic_reticulum] | several | - | Ptgs2 | -
Prostaglandin-H2 D-isomerase [Precursor] | Prostaglandin H2 [endoplasmic_reticulum] + 2.21654 prot_O09114 [cytoplasm] -> Prostaglandin D2 [endoplasmic_reticulum] | several | 5.3.99.2 | Ptgds | -
Prostaglandin-H2 D-isomerase [Precursor] (reversible) | Prostaglandin D2 [endoplasmic_reticulum] + 6.15965 prot_O09114 [cytoplasm] -> Prostaglandin H2 [endoplasmic_reticulum] | several | 5.3.99.2 | Ptgds | -
Prostaglandin-H2 D-isomerase [Precursor] | Prostaglandin H2 [endoplasmic_reticulum] + 2.44392 prot_Q9JHF7 [cytoplasm] -> Prostaglandin D2 [endoplasmic_reticulum] | several | 5.3.99.2 | Hpgds | -
Prostaglandin-H2 D-isomerase [Precursor] (reversible) | Prostaglandin D2 [endoplasmic_reticulum] + 0.00282237 prot_Q9JHF7 [cytoplasm] -> Prostaglandin H2 [endoplasmic_reticulum] | several | 5.3.99.2 | Hpgds | -
Prostaglandin E synthase | Prostaglandin H2 [endoplasmic_reticulum] + 0.00289291 prot_A0A0A6YWP8 [cytoplasm] -> Prostaglandin E2 [endoplasmic_reticulum] | several | 5.3.99.3 | Ptges2 | -
Prostaglandin E synthase (reversible) | Prostaglandin E2 [endoplasmic_reticulum] + 0.00570466 prot_A0A0A6YWP8 [cytoplasm] -> Prostaglandin H2 [endoplasmic_reticulum] | several | 5.3.99.3 | Ptges2 | -
Prostaglandin E synthase | Prostaglandin H2 [endoplasmic_reticulum] + 0.0963278 prot_Q3UDM3 [cytoplasm] -> Prostaglandin E2 [endoplasmic_reticulum] | several | 5.3.99.3 | Ptges | -
Prostaglandin E synthase (reversible) | Prostaglandin E2 [endoplasmic_reticulum] + 0.00210691 prot_Q3UDM3 [cytoplasm] -> Prostaglandin H2 [endoplasmic_reticulum] | several | 5.3.99.3 | Ptges | -
Prostaglandin I2 synthase | Prostaglandin H2 [endoplasmic_reticulum] + 6.46791 prot_O35074 [cytoplasm] -> Prostaglandin I2 [endoplasmic_reticulum] | several | 5.3.99.4 | Ptgis | -
Prostaglandin I2 synthase (reversible) | Prostaglandin I2 [endoplasmic_reticulum] + 0.597977 prot_O35074 [cytoplasm] -> Prostaglandin H2 [endoplasmic_reticulum] | several | 5.3.99.4 | Ptgis | -
Thromboxane-A synthase | Prostaglandin H2 [endoplasmic_reticulum] + 1561.01 prot_F6SG79 [cytoplasm] -> Thromboxane A2 [endoplasmic_reticulum] | several | 5.3.99.5 | Tbxas1 | -
HMR 1315 | H2O [endoplasmic_reticulum] + 0.915963 prot_standard [cytoplasm] + Thromboxane A2 [endoplasmic_reticulum] -> 9S,11,15S-Trihydroxy-Thromboxa-5Z,13E-Dien-1-Oic Acid [endoplasmic_reticulum] | several | - | - | -
HMR 1315 (reversible) | 9S,11,15S-Trihydroxy-Thromboxa-5Z,13E-Dien-1-Oic Acid [endoplasmic_reticulum] + 0.915963 prot_standard [cytoplasm] -> H2O [endoplasmic_reticulum] + Thromboxane A2 [endoplasmic_reticulum] | several | - | - | -
RE2958 | H2O [endoplasmic_reticulum] + Prostaglandin I2 [endoplasmic_reticulum] + 0.915963 prot_standard [cytoplasm] -> 6-Oxo-Prostaglandin F1Alpha [endoplasmic_reticulum] | several | - | - | -
RE2958 (reversible) | 6-Oxo-Prostaglandin F1Alpha [endoplasmic_reticulum] + 0.915963 prot_standard [cytoplasm] -> H2O [endoplasmic_reticulum] + Prostaglandin I2 [endoplasmic_reticulum] | several | - | - | -
RE2079 | Prostaglandin D2 [endoplasmic_reticulum] + 0.915963 prot_standard [cytoplasm] -> Prostaglandin J2 [endoplasmic_reticulum] + H2O [endoplasmic_reticulum] | several | - | - | -
RE2079 (reversible) | Prostaglandin J2 [endoplasmic_reticulum] + H2O [endoplasmic_reticulum] + 0.915963 prot_standard [cytoplasm] -> Prostaglandin D2 [endoplasmic_reticulum] | several | - | - | -
RE3524 | Prostaglandin D2 [endoplasmic_reticulum] + 0.915963 prot_standard [cytoplasm] -> Delta12-Prostaglandin J2 [endoplasmic_reticulum] + H2O [endoplasmic_reticulum] | several | - | - | -
RE3421 (reversible) | Delta12-Prostaglandin J2 [endoplasmic_reticulum] + 0.915963 prot_standard [cytoplasm] -> Prostaglandin J2 [endoplasmic_reticulum] | several | - | - | -
RE3421 | Prostaglandin J2 [endoplasmic_reticulum] + 0.915963 prot_standard [cytoplasm] -> Delta12-Prostaglandin J2 [endoplasmic_reticulum] | several | - | - | -
RE3524 (reversible) | Delta12-Prostaglandin J2 [endoplasmic_reticulum] + H2O [endoplasmic_reticulum] + 0.915963 prot_standard [cytoplasm] -> Prostaglandin D2 [endoplasmic_reticulum] | several | - | - | -
Prostaglandin-Endoperoxide Synthase | 2 Prostaglandin-G2 [endoplasmic_reticulum] + 0.0036357 prot_P22437 [cytoplasm] -> Oxygen [endoplasmic_reticulum] + 2 Prostaglandin H2 [endoplasmic_reticulum] | several | - | Ptgs1 | -
Prostaglandin-Endoperoxide Synthase | Arachidonate [endoplasmic_reticulum] + 2 Oxygen [endoplasmic_reticulum] + 0.0036357 prot_P22437 [cytoplasm] -> Prostaglandin-G2 [endoplasmic_reticulum] | several | - | Ptgs1 | -
Arachidonate 15-Lipoxygenase | Dihomo-Gamma-Linolenate + Oxygen + 0.887344 prot_A2CF88 -> 15-Hydroperoxyeicosa-8Z,11Z,13E-Trienoate | cytoplasm | - | Alox15 | -
RE3570 | 15-Hydroperoxyeicosa-8Z,11Z,13E-Trienoate + 0.915963 prot_standard -> 15-Hydroxy-(8Z,11Z,13E)-Eicosatrienoate + H2O | cytoplasm | - | - | -
RE3570 (reversible) | 15-Hydroxy-(8Z,11Z,13E)-Eicosatrienoate + H2O + 0.915963 prot_standard -> 15-Hydroperoxyeicosa-8Z,11Z,13E-Trienoate | cytoplasm | - | - | -
Arachidonate 15-Lipoxygenase | Dihomo-Gamma-Linolenate + Oxygen + 1.98947 prot_B1ASX6 -> 15-Hydroperoxyeicosa-8Z,11Z,13E-Trienoate | cytoplasm | - | Alox8 | -
Prostaglandin-Endoperoxide Synthase | Dihomo-Gamma-Linolenate + 2 Oxygen + 0.00363418 prot_Q05769 -> Prostaglandin G1 | cytoplasm | - | Ptgs2 | -
Prostaglandin-Endoperoxide Synthase | Dihomo-Gamma-Linolenate + 2 Oxygen + 0.0036357 prot_P22437 -> Prostaglandin G1 | cytoplasm | - | Ptgs1 | -
Leukotriene C4 synthase | Reduced Glutathione [endoplasmic_reticulum] + Leukotriene A4 [endoplasmic_reticulum] + 0.0484688 prot_A0A1Y7VLL2 [cytoplasm] -> Leukotriene C4 [endoplasmic_reticulum] | several | 4.4.1.20 | Ltc4s | -
Gamma-glutamyltransferase 5 | H2O [endoplasmic_reticulum] + Leukotriene C4 [endoplasmic_reticulum] + 0.00155933 prot_A0A087WNR3 [cytoplasm] -> L-Glutamate [endoplasmic_reticulum] + Leukotriene D4 [endoplasmic_reticulum] | several | 3.4.19.14 | Ggt5 | -
Gamma-glutamyltransferase 5 (reversible) | L-Glutamate [endoplasmic_reticulum] + Leukotriene D4 [endoplasmic_reticulum] + 0.00155933 prot_A0A087WNR3 [cytoplasm] -> H2O [endoplasmic_reticulum] + Leukotriene C4 [endoplasmic_reticulum] | several | 3.4.19.14 | Ggt5 | -
Leukotriene C4 synthase | Reduced Glutathione [endoplasmic_reticulum] + Leukotriene A4 [endoplasmic_reticulum] + 0.058155 prot_Q9CPU4 [cytoplasm] -> Leukotriene C4 [endoplasmic_reticulum] | several | 4.4.1.20 | Mgst3 | -
Leukotriene C4 synthase | Reduced Glutathione [endoplasmic_reticulum] + Leukotriene A4 [endoplasmic_reticulum] + 0.0316392 prot_A0A0A6YWX7 [cytoplasm] -> Leukotriene C4 [endoplasmic_reticulum] | several | 4.4.1.20 | Mgst2 | -
Cytochrome P450 4B1 | Arachidonate [endoplasmic_reticulum] + H+ [endoplasmic_reticulum] + NADPH [endoplasmic_reticulum] + Oxygen [endoplasmic_reticulum] + 7.25081 prot_P33267 [cytoplasm] -> 12 Hydroxy Arachidonic Acid [endoplasmic_reticulum] + H2O [endoplasmic_reticulum] + NADP+ [endoplasmic_reticulum] | several | - | Cyp2f2 | -
Cytochrome p450 4F12/4F2 | Arachidonate [endoplasmic_reticulum] + H+ [endoplasmic_reticulum] + NADPH [endoplasmic_reticulum] + Oxygen [endoplasmic_reticulum] + 0.105531 prot_A0A3Q4EC89 [cytoplasm] -> H2O [endoplasmic_reticulum] + NADP+ [endoplasmic_reticulum] + W-Hydroxyl Arachidonic Acid [endoplasmic_reticulum] | several | - | Cyp4f14 | -
Cytochrome p450 4F12/4F2 | H+ [endoplasmic_reticulum] + Leukotriene B4 [endoplasmic_reticulum] + NADPH [endoplasmic_reticulum] + Oxygen [endoplasmic_reticulum] + 14.641 prot_Q99N19 [cytoplasm] -> H2O [endoplasmic_reticulum] + W-Hydroxyl Leukotriene B4 [endoplasmic_reticulum] + NADP+ [endoplasmic_reticulum] | several | - | Cyp4f13 | -
Cytochrome p450 leukotriene B4 | W-Hydroxyl Leukotriene B4 [endoplasmic_reticulum] + NADPH [endoplasmic_reticulum] + 1.5 Oxygen [endoplasmic_reticulum] + 0.915963 prot_standard [cytoplasm] -> 2 H2O [endoplasmic_reticulum] + W-Carboxy Leukotriene B4 [endoplasmic_reticulum] + NADP+ [endoplasmic_reticulum] | several | - | - | -
Aldehyde Dehydrogenase (NAD+) (reversible) | 2 H+ [endoplasmic_reticulum] + W-Carboxy Leukotriene B4 [endoplasmic_reticulum] + NADH [endoplasmic_reticulum] + 1.78065 prot_B1ATI0 [cytoplasm] -> 20-Oxo-Leukotriene B4 [endoplasmic_reticulum] + H2O [endoplasmic_reticulum] + NAD+ [endoplasmic_reticulum] | several | - | Aldh3a2 | -
Alcohol Dehydrogenase (reversible) | 20-Oxo-Leukotriene B4 [endoplasmic_reticulum] + H+ [endoplasmic_reticulum] + NADH [endoplasmic_reticulum] + 0.915963 prot_standard [cytoplasm] -> W-Hydroxyl Leukotriene B4 [endoplasmic_reticulum] + NAD+ [endoplasmic_reticulum] | several | - | - | -
Alcohol Dehydrogenase | W-Hydroxyl Leukotriene B4 [endoplasmic_reticulum] + NAD+ [endoplasmic_reticulum] + 0.915963 prot_standard [cytoplasm] -> 20-Oxo-Leukotriene B4 [endoplasmic_reticulum] + H+ [endoplasmic_reticulum] + NADH [endoplasmic_reticulum] | several | - | - | -
Aldehyde Dehydrogenase (NAD+) | 20-Oxo-Leukotriene B4 [endoplasmic_reticulum] + H2O [endoplasmic_reticulum] + NAD+ [endoplasmic_reticulum] + 1.85351 prot_B1ATI0 [cytoplasm] -> 2 H+ [endoplasmic_reticulum] + W-Carboxy Leukotriene B4 [endoplasmic_reticulum] + NADH [endoplasmic_reticulum] | several | - | Aldh3a2 | -
Aldehyde Dehydrogenase (NAD+) (reversible) | 2 H+ [endoplasmic_reticulum] + W-Carboxy Leukotriene B4 [endoplasmic_reticulum] + NADH [endoplasmic_reticulum] + 1.52087 prot_B7ZN13 [cytoplasm] -> 20-Oxo-Leukotriene B4 [endoplasmic_reticulum] + H2O [endoplasmic_reticulum] + NAD+ [endoplasmic_reticulum] | several | - | Aldh3a1 | -
Aldehyde Dehydrogenase (NAD+) | 20-Oxo-Leukotriene B4 [endoplasmic_reticulum] + H2O [endoplasmic_reticulum] + NAD+ [endoplasmic_reticulum] + 0.140444 prot_B7ZN13 [cytoplasm] -> 2 H+ [endoplasmic_reticulum] + W-Carboxy Leukotriene B4 [endoplasmic_reticulum] + NADH [endoplasmic_reticulum] | several | - | Aldh3a1 | -
RE3016 | H2O [endoplasmic_reticulum] + H+ [endoplasmic_reticulum] + W-Carboxy Leukotriene B4 [endoplasmic_reticulum] + 0.915963 prot_standard [cytoplasm] -> 20-Trihydroxy-Leukotriene-B4 [endoplasmic_reticulum] | several | - | - | -
RE3016 (reversible) | 20-Trihydroxy-Leukotriene-B4 [endoplasmic_reticulum] + 0.915963 prot_standard [cytoplasm] -> H2O [endoplasmic_reticulum] + H+ [endoplasmic_reticulum] + W-Carboxy Leukotriene B4 [endoplasmic_reticulum] | several | - | - | -
RE3017 | 20-Oxo-Leukotriene B4 [endoplasmic_reticulum] + H2O [endoplasmic_reticulum] + 0.915963 prot_standard [cytoplasm] -> 20-Dihydroxyleukotriene B4 [endoplasmic_reticulum] | several | - | - | -
Leukotriene-B4 20-Monooxygenase | 20-Dihydroxyleukotriene B4 [endoplasmic_reticulum] + H+ [endoplasmic_reticulum] + NADPH [endoplasmic_reticulum] + Oxygen [endoplasmic_reticulum] + 86.0407 prot_Q99N16 [cytoplasm] -> 20-Trihydroxy-Leukotriene-B4 [endoplasmic_reticulum] + H2O [endoplasmic_reticulum] + NADP+ [endoplasmic_reticulum] | several | - | Cyp4f18 | -
Leukotriene-B4 20-Monooxygenase | 20-Dihydroxyleukotriene B4 [endoplasmic_reticulum] + H+ [endoplasmic_reticulum] + NADPH [endoplasmic_reticulum] + Oxygen [endoplasmic_reticulum] + 20.1571 prot_Q99N19 [cytoplasm] -> 20-Trihydroxy-Leukotriene-B4 [endoplasmic_reticulum] + H2O [endoplasmic_reticulum] + NADP+ [endoplasmic_reticulum] | several | - | Cyp4f13 | -
Leukotriene-B4 20-Monooxygenase | 20-Dihydroxyleukotriene B4 [endoplasmic_reticulum] + H+ [endoplasmic_reticulum] + NADPH [endoplasmic_reticulum] + Oxygen [endoplasmic_reticulum] + 0.00156207 prot_A0A494BAE0 [cytoplasm] -> 20-Trihydroxy-Leukotriene-B4 [endoplasmic_reticulum] + H2O [endoplasmic_reticulum] + NADP+ [endoplasmic_reticulum] | several | - | Cyp4f39 | -
RE3017 (reversible) | 20-Dihydroxyleukotriene B4 [endoplasmic_reticulum] + 0.915963 prot_standard [cytoplasm] -> 20-Oxo-Leukotriene B4 [endoplasmic_reticulum] + H2O [endoplasmic_reticulum] | several | - | - | -
Leukotriene-B4 20-Monooxygenase | H+ [endoplasmic_reticulum] + W-Hydroxyl Leukotriene B4 [endoplasmic_reticulum] + NADPH [endoplasmic_reticulum] + Oxygen [endoplasmic_reticulum] + 86.0407 prot_Q99N16 [cytoplasm] -> 20-Dihydroxyleukotriene B4 [endoplasmic_reticulum] + H2O [endoplasmic_reticulum] + NADP+ [endoplasmic_reticulum] | several | - | Cyp4f18 | -
Leukotriene-B4 20-Monooxygenase | H+ [endoplasmic_reticulum] + W-Hydroxyl Leukotriene B4 [endoplasmic_reticulum] + NADPH [endoplasmic_reticulum] + Oxygen [endoplasmic_reticulum] + 38.9534 prot_Q99N19 [cytoplasm] -> 20-Dihydroxyleukotriene B4 [endoplasmic_reticulum] + H2O [endoplasmic_reticulum] + NADP+ [endoplasmic_reticulum] | several | - | Cyp4f13 | -
Leukotriene-B4 20-Monooxygenase | H+ [endoplasmic_reticulum] + W-Hydroxyl Leukotriene B4 [endoplasmic_reticulum] + NADPH [endoplasmic_reticulum] + Oxygen [endoplasmic_reticulum] + 0.00562005 prot_A0A494BAE0 [cytoplasm] -> 20-Dihydroxyleukotriene B4 [endoplasmic_reticulum] + H2O [endoplasmic_reticulum] + NADP+ [endoplasmic_reticulum] | several | - | Cyp4f39 | -
Cytochrome p450 4F12/4F2 | H+ [endoplasmic_reticulum] + Leukotriene B4 [endoplasmic_reticulum] + NADPH [endoplasmic_reticulum] + Oxygen [endoplasmic_reticulum] + 70.4665 prot_Q99N16 [cytoplasm] -> H2O [endoplasmic_reticulum] + W-Hydroxyl Leukotriene B4 [endoplasmic_reticulum] + NADP+ [endoplasmic_reticulum] | several | - | Cyp4f18 | -
Cytochrome p450 4F12/4F2 | H+ [endoplasmic_reticulum] + Leukotriene B4 [endoplasmic_reticulum] + NADPH [endoplasmic_reticulum] + Oxygen [endoplasmic_reticulum] + 0.0780493 prot_A0A3Q4EC89 [cytoplasm] -> H2O [endoplasmic_reticulum] + W-Hydroxyl Leukotriene B4 [endoplasmic_reticulum] + NADP+ [endoplasmic_reticulum] | several | - | Cyp4f14 | -
Cytochrome p450 4F8 | Arachidonate [endoplasmic_reticulum] + H+ [endoplasmic_reticulum] + NADPH [endoplasmic_reticulum] + Oxygen [endoplasmic_reticulum] + 11.7409 prot_Q8VCA4 [cytoplasm] -> 18 Hydroxy Arachidonic Acid [endoplasmic_reticulum] + H2O [endoplasmic_reticulum] + NADP+ [endoplasmic_reticulum] | several | - | Cyp4f15 | -
Prostaglandin G/H synthase | Arachidonate [endoplasmic_reticulum] + H+ [endoplasmic_reticulum] + NADPH [endoplasmic_reticulum] + 2 Oxygen [endoplasmic_reticulum] + 0.00363418 prot_Q05769 [cytoplasm] -> H2O [endoplasmic_reticulum] + NADP+ [endoplasmic_reticulum] + Prostaglandin H2 [endoplasmic_reticulum] | several | - | Ptgs2 | -
Prostaglandin G/H synthase | Arachidonate [endoplasmic_reticulum] + H+ [endoplasmic_reticulum] + NADPH [endoplasmic_reticulum] + 2 Oxygen [endoplasmic_reticulum] + 0.0036357 prot_P22437 [cytoplasm] -> H2O [endoplasmic_reticulum] + NADP+ [endoplasmic_reticulum] + Prostaglandin H2 [endoplasmic_reticulum] | several | - | Ptgs1 | -
Arachidonate 5-Lipoxygenase | Oxygen + 0.915963 prot_standard + Timnodonic Acid C20:5, N-3 -> 5-Hydroperoxy-Epa | cytoplasm | - | - | -
RE3486 | 5-Hydroperoxy-Epa + 0.915963 prot_standard -> Leukotriene A5 + H2O | cytoplasm | - | - | -
RE3486 (reversible) | Leukotriene A5 + H2O + 0.915963 prot_standard -> 5-Hydroperoxy-Epa | cytoplasm | - | - | -
RE3493 | 5-Hydroperoxy-Epa + 0.915963 prot_standard -> (+-)-5-Hydroxy-6E,8Z,11Z,14Z,17Z-Eicosapentaenoic Acid + H2O | cytoplasm | - | - | -
RE3493 (reversible) | (+-)-5-Hydroxy-6E,8Z,11Z,14Z,17Z-Eicosapentaenoic Acid + H2O + 0.915963 prot_standard -> 5-Hydroperoxy-Epa | cytoplasm | - | - | -
Leukotriene-A4 Hydrolase | Leukotriene A5 + H2O + 0.915963 prot_standard -> Leukotriene B5 | cytoplasm | - | - | -
Leukotriene-A4 Hydrolase (reversible) | Leukotriene B5 + 0.915963 prot_standard -> Leukotriene A5 + H2O | cytoplasm | - | - | -
Prostaglandin-Endoperoxide Synthase | Oxygen + 0.915963 prot_standard + Timnodonic Acid C20:5, N-3 -> 15(S)-Hydroperoxy-Epe | cytoplasm | - | - | -
Prostaglandin-Endoperoxide Synthase | Oxygen [endoplasmic_reticulum] + 0.0036357 prot_P22437 [cytoplasm] + Timnodonic Acid C20:5, N-3 [endoplasmic_reticulum] -> 15(S)-Hydroperoxy-Epe [endoplasmic_reticulum] | several | - | Ptgs1 | -
Prostaglandin-Endoperoxide Synthase | Oxygen [endoplasmic_reticulum] + 0.00363418 prot_Q05769 [cytoplasm] + Timnodonic Acid C20:5, N-3 [endoplasmic_reticulum] -> 15(S)-Hydroperoxy-Epe [endoplasmic_reticulum] | several | - | Ptgs2 | -
Formation of 15-Keto-Prostaglandin F2A | NAD+ + Prostaglandin F2Alpha + 0.162117 prot_Q8VCC1 -> 15-Keto-Prostaglandin F2A + H+ + NADH | cytoplasm | - | Hpgd | -
Formation of 15-Keto-Prostaglandin F2A (reversible) | 15-Keto-Prostaglandin F2A + H+ + NADH + 0.162117 prot_Q8VCC1 -> NAD+ + Prostaglandin F2Alpha | cytoplasm | - | Hpgd | -
HMR 1325 | NAD+ + Prostaglandin F2Alpha + 1.34116 prot_Q8K023 -> H+ + NADH + Prostaglandin H2 | cytoplasm | - | Akr1c18 | -
Prostaglandin-H2 D-isomerase [Precursor] | Prostaglandin H2 + 2.21654 prot_O09114 -> Prostaglandin D2 | cytoplasm | 5.3.99.2 | Ptgds | -
(5Z, 13E)- (15S)-9Alpha, 11Alpha, 15-Trihydroxyprosta-5, 13-Dienoate:NADP+ 11-Oxidoreductase | H+ + NADPH + Prostaglandin D2 + 1.34116 prot_Q8K023 -> NADP+ + Prostaglandin F2Alpha | cytoplasm | - | Akr1c18 | -
(5Z, 13E)- (15S)-9Alpha, 11Alpha, 15-Trihydroxyprosta-5, 13-Dienoate:NADP+ 11-Oxidoreductase (reversible) | NADP+ + Prostaglandin F2Alpha + 1.34116 prot_Q8K023 -> H+ + NADPH + Prostaglandin D2 | cytoplasm | - | Akr1c18 | -
HMR 1332 (reversible) | Prostaglandin D2 + 0.915963 prot_standard -> Prostaglandin J2 + H2O | cytoplasm | - | - | -
HMR 1332 | Prostaglandin J2 + H2O + 0.915963 prot_standard -> Prostaglandin D2 | cytoplasm | - | - | -
Prostaglandin-H2 D-isomerase [Precursor] (reversible) | Prostaglandin D2 + 6.15965 prot_O09114 -> Prostaglandin H2 | cytoplasm | 5.3.99.2 | Ptgds | -
Prostaglandin-H2 D-isomerase [Precursor] | Prostaglandin H2 + 2.44392 prot_Q9JHF7 -> Prostaglandin D2 | cytoplasm | 5.3.99.2 | Hpgds | -
Prostaglandin-H2 D-isomerase [Precursor] (reversible) | Prostaglandin D2 + 0.00282237 prot_Q9JHF7 -> Prostaglandin H2 | cytoplasm | 5.3.99.2 | Hpgds | -
Prostaglandin E synthase | Prostaglandin H2 + 0.104006 prot_Q9R0Q7 -> Prostaglandin E2 | cytoplasm | 5.3.99.3 | Ptges3 | -
Carbonyl reductase [NADPH] 1 | H+ + NADPH + Prostaglandin E2 + 0.340456 prot_B2RXY7 -> NADP+ + Prostaglandin F2Alpha | cytoplasm | 1.1.1.189 | Cbr1 | -
Prostaglandin-F Synthase | NADP+ + Prostaglandin F2Alpha + 0.915963 prot_standard -> H+ + NADPH + Prostaglandin H2 | cytoplasm | - | - | -
Prostaglandin E synthase | Prostaglandin H2 + 0.00289291 prot_A0A0A6YWP8 -> Prostaglandin E2 | cytoplasm | 5.3.99.3 | Ptges2 | -
HMR 1321 (reversible) | Prostaglandin E2 + 0.110315 prot_J3QMX0 -> Prostaglandin-A2 + H2O | cytoplasm | - | Rpp14 | -
HMR 1321 | Prostaglandin-A2 + H2O + 0.522236 prot_J3QMX0 -> Prostaglandin E2 | cytoplasm | - | Rpp14 | -
HMR 1321 (reversible) | Prostaglandin E2 + 0.0487144 prot_Q6W3E0 -> Prostaglandin-A2 + H2O | cytoplasm | - | Scarf2 | -
HMR 1321 | Prostaglandin-A2 + H2O + 0.478228 prot_Q6W3E0 -> Prostaglandin E2 | cytoplasm | - | Scarf2 | -
RE2069 | Prostaglandin E2 + 0.915963 prot_standard -> Prostaglandin-B2 + H2O | cytoplasm | - | - | -
RE2069 (reversible) | Prostaglandin-B2 + H2O + 0.915963 prot_standard -> Prostaglandin E2 | cytoplasm | - | - | -
Prostaglandin-A1 Delta-Isomerase (reversible) | Prostaglandin-B2 + 0.915963 prot_standard -> Prostaglandin-C2 | cytoplasm | - | - | -
RE3566 (reversible) | Prostaglandin-C2 + 0.915963 prot_standard -> Prostaglandin-A2 | cytoplasm | - | - | -
RE3566 | Prostaglandin-A2 + 0.915963 prot_standard -> Prostaglandin-C2 | cytoplasm | - | - | -
Prostaglandin-A1 Delta-Isomerase | Prostaglandin-C2 + 0.915963 prot_standard -> Prostaglandin-B2 | cytoplasm | - | - | -
Prostaglandin E synthase | Prostaglandin H2 + 0.0963278 prot_Q3UDM3 -> Prostaglandin E2 | cytoplasm | 5.3.99.3 | Ptges | -
Thromboxane-A Synthase | Prostaglandin H2 + 0.915963 prot_standard -> Malonic Dialdehyde + (12S)-12-hydroxyheptadeca-5,8,10-trienoic acid (12S-HHT) | cytoplasm | - | - | -
Thromboxane-A Synthase (reversible) | Malonic Dialdehyde + (12S)-12-hydroxyheptadeca-5,8,10-trienoic acid (12S-HHT) + 0.915963 prot_standard -> Prostaglandin H2 | cytoplasm | - | - | -
Prostaglandin-F Synthase (reversible) | H+ + NADPH + Prostaglandin H2 + 0.915963 prot_standard -> NADP+ + Prostaglandin F2Alpha | cytoplasm | - | - | -
RE3422 | Prostaglandin D2 + 0.915963 prot_standard -> 15-Deoxy-Pgd2 + H2O | cytoplasm | - | - | -
RE3422 (reversible) | 15-Deoxy-Pgd2 + H2O + 0.915963 prot_standard -> Prostaglandin D2 | cytoplasm | - | - | -
HMR 1373 (reversible) | Prostaglandin J2 + 0.915963 prot_standard -> Delta12-Prostaglandin J2 | cytoplasm | - | - | -
HMR 1373 | Delta12-Prostaglandin J2 + 0.915963 prot_standard -> Prostaglandin J2 | cytoplasm | - | - | -
RE2080 | Prostaglandin J2 + 0.915963 prot_standard -> 15-Deoxy-Prostaglandin J2 + H2O | cytoplasm | - | - | -
RE2080 (reversible) | 15-Deoxy-Prostaglandin J2 + H2O + 0.915963 prot_standard -> Prostaglandin J2 | cytoplasm | - | - | -
RE3423 (reversible) | 15-Deoxy-Prostaglandin J2 + H2O + 0.915963 prot_standard -> Delta12-Prostaglandin J2 | cytoplasm | - | - | -
RE3423 | Delta12-Prostaglandin J2 + 0.915963 prot_standard -> 15-Deoxy-Prostaglandin J2 + H2O | cytoplasm | - | - | -
Arachidonate 12-lipoxygenase | Arachidonate + Oxygen + 2.0132 prot_A2CF85 -> 12-Hydroperoxyeicosa-5,8,10,14-tetraenoate | cytoplasm | - | Alox12 | -
Arachidonate 15-lipoxygenase | Arachidonate + Oxygen + 0.902125 prot_B1ASX6 -> 15S-Hydroperoxyeicosatetraenoate | cytoplasm | 1.13.11.33 | Alox8 | -
RE3490 | 15S-Hydroperoxyeicosatetraenoate + 0.915963 prot_standard -> 15(S)-(15R)-15-Hydroxyeicosa-5Z,8Z,11Z,13E,17Z-Pentaenoate + H2O | cytoplasm | - | - | -
RE3490 (reversible) | 15(S)-(15R)-15-Hydroxyeicosa-5Z,8Z,11Z,13E,17Z-Pentaenoate + H2O + 0.915963 prot_standard -> 15S-Hydroperoxyeicosatetraenoate | cytoplasm | - | - | -
Arachidonate 15-lipoxygenase | Arachidonate + Oxygen + 0.39631 prot_A2CF88 -> 15S-Hydroperoxyeicosatetraenoate | cytoplasm | 1.13.11.33 | Alox15 | -
Arachidonate 5-lipoxygenase | Arachidonate + Oxygen + 3.67869 prot_Q810M3 -> 5(S)-Hydroperoxyeicosatetraenoic Acid | cytoplasm | 1.13.11.34 | Alox5 | -
Arachidonate 5-lipoxygenase | 5(S)-Hydroperoxyeicosatetraenoic Acid + 2.73659 prot_Q810M3 -> H2O + Leukotriene A4 | cytoplasm | 1.13.11.34 | Alox5 | -
Leukotriene A-4 hydrolase | H2O + Leukotriene A4 + 21.312 prot_P24527 -> Leukotriene B4 | cytoplasm | 3.3.2.6 | Lta4h | -
Carbonyl Reductase (NADPH) | Leukotriene B4 + NAD+ + 0.231851 prot_A0A338P797 -> 12-Oxo-Leukotriene B4 + H+ + NADH | cytoplasm | - | Cbr3 | -
Carbonyl Reductase (NADPH) (reversible) | 12-Oxo-Leukotriene B4 + H+ + NADH + 0.250193 prot_A0A338P797 -> Leukotriene B4 + NAD+ | cytoplasm | - | Cbr3 | -
Carbonyl Reductase (NADPH) | Leukotriene B4 + NAD+ + 0.0345991 prot_B2RXY7 -> 12-Oxo-Leukotriene B4 + H+ + NADH | cytoplasm | - | Cbr1 | -
Carbonyl Reductase (NADPH) (reversible) | 12-Oxo-Leukotriene B4 + H+ + NADH + 0.0345991 prot_B2RXY7 -> Leukotriene B4 + NAD+ | cytoplasm | - | Cbr1 | -
RE3430C | 12-Oxo-Leukotriene B4 + H+ + NADH + 0.0345991 prot_B2RXY7 -> 10,11-Dihydro-12-Oxo-Ltb4 + NAD+ | cytoplasm | - | Cbr1 | -
RE3430C (reversible) | 10,11-Dihydro-12-Oxo-Ltb4 + NAD+ + 0.0345991 prot_B2RXY7 -> 12-Oxo-Leukotriene B4 + H+ + NADH | cytoplasm | - | Cbr1 | -
Carbonyl Reductase (NADPH) | 10,11-Dihydro-12-Oxo-Ltb4 + H+ + NADPH + 0.626753 prot_A0A338P797 -> 10,11-Dihydro-Leukotriene B4 + NADP+ | cytoplasm | - | Cbr3 | -
RE3431 | 10,11-Dihydro-Leukotriene B4 + 0.915963 prot_standard -> 10,11-Dihydro-12-Epi-Leukotriene B4 | cytoplasm | - | - | -
RE3431 (reversible) | 10,11-Dihydro-12-Epi-Leukotriene B4 + 0.915963 prot_standard -> 10,11-Dihydro-Leukotriene B4 | cytoplasm | - | - | -
Carbonyl Reductase (NADPH) (reversible) | 10,11-Dihydro-Leukotriene B4 + NADP+ + 1.12426 prot_A0A338P797 -> 10,11-Dihydro-12-Oxo-Ltb4 + H+ + NADPH | cytoplasm | - | Cbr3 | -
Carbonyl Reductase (NADPH) | 10,11-Dihydro-12-Oxo-Ltb4 + H+ + NADPH + 0.0345991 prot_B2RXY7 -> 10,11-Dihydro-Leukotriene B4 + NADP+ | cytoplasm | - | Cbr1 | -
Carbonyl Reductase (NADPH) (reversible) | 10,11-Dihydro-Leukotriene B4 + NADP+ + 0.0345991 prot_B2RXY7 -> 10,11-Dihydro-12-Oxo-Ltb4 + H+ + NADPH | cytoplasm | - | Cbr1 | -
Leukotriene-B4 20-Monooxygenase | 10,11-Dihydro-12-Epi-Leukotriene B4 + H+ + NADPH + Oxygen + 0.915963 prot_standard -> 20-Oh-10,11-Dihydro-Leukotriene B4 + H2O + NADP+ | cytoplasm | - | - | -
Leukotriene-B4 20-Monooxygenase | 20-Oh-10,11-Dihydro-Leukotriene B4 + H+ + NADPH + Oxygen + 0.915963 prot_standard -> 10,11-Dihydro-20-Dihydroxy-Leukotriene B4 + H2O + NADP+ | cytoplasm | - | - | -
Leukotriene-B4 20-Monooxygenase | 10,11-Dihydro-20-Dihydroxy-Leukotriene B4 + H+ + NADPH + Oxygen + 0.915963 prot_standard -> 10,11-Dihydro-20-Trihydroxy-Leukotriene B4 + H2O + NADP+ | cytoplasm | - | - | -
RE3437 | 10,11-Dihydro-20-Trihydroxy-Leukotriene B4 + 0.915963 prot_standard -> 20-COOH-10,11-Dihydro-Leukotriene B4 + H2O + H+ | cytoplasm | - | - | -
RE3437 (reversible) | 20-COOH-10,11-Dihydro-Leukotriene B4 + H2O + H+ + 0.915963 prot_standard -> 10,11-Dihydro-20-Trihydroxy-Leukotriene B4 | cytoplasm | - | - | -
Carbonyl Reductase (NADPH) (reversible) | 20-COOH-10,11-Dihydro-Leukotriene B4 + NADP+ + 1.45221 prot_A0A338P797 -> H+ + W-Carboxy Leukotriene B4 + NADPH | cytoplasm | - | Cbr3 | -
Aldehyde Dehydrogenase (NAD+) (reversible) | 2 H+ + W-Carboxy Leukotriene B4 + NADH + 0.2203 prot_A7VL18 -> 20-Oxo-Leukotriene B4 + H2O + NAD+ | cytoplasm | - | Aldh9a1 | -
Aldehyde Dehydrogenase (NAD+) | 20-Oxo-Leukotriene B4 + H2O + NAD+ + 0.2203 prot_A7VL18 -> 2 H+ + W-Carboxy Leukotriene B4 + NADH | cytoplasm | - | Aldh9a1 | -
Aldehyde Dehydrogenase (NAD+) (reversible) | 2 H+ + W-Carboxy Leukotriene B4 + NADH + 0.20835 prot_B7ZN13 -> 20-Oxo-Leukotriene B4 + H2O + NAD+ | cytoplasm | - | Aldh3a1 | -
Aldehyde Dehydrogenase (NAD+) | 20-Oxo-Leukotriene B4 + H2O + NAD+ + 0.140444 prot_B7ZN13 -> 2 H+ + W-Carboxy Leukotriene B4 + NADH | cytoplasm | - | Aldh3a1 | -
Carbonyl Reductase (NADPH) | H+ + W-Carboxy Leukotriene B4 + NADPH + 0.905173 prot_A0A338P797 -> 20-COOH-10,11-Dihydro-Leukotriene B4 + NADP+ | cytoplasm | - | Cbr3 | -
Carbonyl Reductase (NADPH) (reversible) | 20-COOH-10,11-Dihydro-Leukotriene B4 + NADP+ + 0.0345991 prot_B2RXY7 -> H+ + W-Carboxy Leukotriene B4 + NADPH | cytoplasm | - | Cbr1 | -
Carbonyl Reductase (NADPH) | H+ + W-Carboxy Leukotriene B4 + NADPH + 0.0345991 prot_B2RXY7 -> 20-COOH-10,11-Dihydro-Leukotriene B4 + NADP+ | cytoplasm | - | Cbr1 | -
Gamma-glutamyltransferase | L-Glutamate + Leukotriene E4 + 0.915963 prot_standard -> H2O + Leukotriene F4 | cytoplasm | 2.3.2.- | - | -
Gamma-glutamyltransferase (reversible) | H2O + Leukotriene F4 + 0.915963 prot_standard -> L-Glutamate + Leukotriene E4 | cytoplasm | 2.3.2.- | - | -
Leukotriene D4 dipeptidase (reversible) | Glycine + Leukotriene E4 + 0.915963 prot_standard -> H2O + Leukotriene D4 | cytoplasm | 3.4.14.6 | - | -
Leukotriene D4 dipeptidase | H2O + Leukotriene D4 + 0.915963 prot_standard -> Glycine + Leukotriene E4 | cytoplasm | 3.4.14.6 | - | -
Leukotriene C4 carboxypeptidase (reversible) | Glycine + Leukotriene F4 + 0.915963 prot_standard -> H2O + Leukotriene C4 | cytoplasm | - | - | -
Leukotriene C4 carboxypeptidase | H2O + Leukotriene C4 + 0.915963 prot_standard -> Glycine + Leukotriene F4 | cytoplasm | - | - | -
HMR 1317 | 11-Dehydrothromboxane B2 + H+ + NADH + 0.915963 prot_standard -> 9S,11,15S-Trihydroxy-Thromboxa-5Z,13E-Dien-1-Oic Acid + NAD+ | cytoplasm | - | - | -
HMR 1317 (reversible) | 9S,11,15S-Trihydroxy-Thromboxa-5Z,13E-Dien-1-Oic Acid + NAD+ + 0.915963 prot_standard -> 11-Dehydrothromboxane B2 + H+ + NADH | cytoplasm | - | - | -
HMR 1318 | 6-Oxo-Prostaglandin F1Alpha + 0.915963 prot_standard -> H2O + Prostaglandin I2 | cytoplasm | - | - | -
HMR 1318 (reversible) | H2O + Prostaglandin I2 + 0.915963 prot_standard -> 6-Oxo-Prostaglandin F1Alpha | cytoplasm | - | - | -
Prostaglandin G/H synthase | Arachidonate + H+ + NADPH + 2 Oxygen + 0.00363418 prot_Q05769 -> H2O + NADP+ + Prostaglandin H2 | cytoplasm | - | Ptgs2 | -
Prostaglandin G/H synthase | Arachidonate + H+ + NADPH + 2 Oxygen + 0.0036357 prot_P22437 -> H2O + NADP+ + Prostaglandin H2 | cytoplasm | - | Ptgs1 | -
RE1978 | Anandamide + H2O + 0.915963 prot_standard -> Arachidonate + Ethanolamine | cytoplasm | - | - | -
RE1978 (reversible) | Arachidonate + Ethanolamine + 0.915963 prot_standard -> Anandamide + H2O | cytoplasm | - | - | -
RE2078 | Prostaglandin E2 [mitochondrion] + 0.915963 prot_standard [cytoplasm] -> Prostaglandin-A2 [mitochondrion] + H2O [mitochondrion] | several | - | - | -
RE2078 (reversible) | Prostaglandin-A2 [mitochondrion] + H2O [mitochondrion] + 0.915963 prot_standard [cytoplasm] -> Prostaglandin E2 [mitochondrion] | several | - | - | -
Carbonyl Reductase (NADPH) | Leukotriene B4 [mitochondrion] + NAD+ [mitochondrion] + 0.733902 prot_A0A2I3BPY3 [cytoplasm] -> 12-Oxo-Leukotriene B4 [mitochondrion] + H+ [mitochondrion] + NADH [mitochondrion] | several | - | Dhrs4 | -
Carbonyl Reductase (NADPH) (reversible) | 12-Oxo-Leukotriene B4 [mitochondrion] + H+ [mitochondrion] + NADH [mitochondrion] + 0.819484 prot_A0A2I3BPY3 [cytoplasm] -> Leukotriene B4 [mitochondrion] + NAD+ [mitochondrion] | several | - | Dhrs4 | -
RE3430 | 12-Oxo-Leukotriene B4 [mitochondrion] + H+ [mitochondrion] + NADH [mitochondrion] + 0.915963 prot_standard [cytoplasm] -> 10,11-Dihydro-12-Oxo-Ltb4 [mitochondrion] + NAD+ [mitochondrion] | several | - | - | -
RE3430 (reversible) | 10,11-Dihydro-12-Oxo-Ltb4 [mitochondrion] + NAD+ [mitochondrion] + 0.915963 prot_standard [cytoplasm] -> 12-Oxo-Leukotriene B4 [mitochondrion] + H+ [mitochondrion] + NADH [mitochondrion] | several | - | - | -
Carbonyl Reductase (NADPH) | 10,11-Dihydro-12-Oxo-Ltb4 [mitochondrion] + H+ [mitochondrion] + NADPH [mitochondrion] + 1.49742 prot_A0A2I3BPY3 [cytoplasm] -> 10,11-Dihydro-12-Epi-Leukotriene B4 [mitochondrion] + NADP+ [mitochondrion] | several | - | Dhrs4 | -
Carbonyl Reductase (NADPH) (reversible) | 10,11-Dihydro-12-Epi-Leukotriene B4 [mitochondrion] + NADP+ [mitochondrion] + 1.59166 prot_A0A2I3BPY3 [cytoplasm] -> 10,11-Dihydro-12-Oxo-Ltb4 [mitochondrion] + H+ [mitochondrion] + NADPH [mitochondrion] | several | - | Dhrs4 | -
Carbonyl Reductase (NADPH) | Leukotriene B4 [peroxisome] + NAD+ [peroxisome] + 0.733902 prot_A0A2I3BPY3 [cytoplasm] -> 12-Oxo-Leukotriene B4 [peroxisome] + H+ [peroxisome] + NADH [peroxisome] | several | - | Dhrs4 | -
Carbonyl Reductase (NADPH) (reversible) | 12-Oxo-Leukotriene B4 [peroxisome] + H+ [peroxisome] + NADH [peroxisome] + 0.819484 prot_A0A2I3BPY3 [cytoplasm] -> Leukotriene B4 [peroxisome] + NAD+ [peroxisome] | several | - | Dhrs4 | -
RE3430 | 12-Oxo-Leukotriene B4 [peroxisome] + H+ [peroxisome] + NADH [peroxisome] + 0.915963 prot_standard [cytoplasm] -> 10,11-Dihydro-12-Oxo-Ltb4 [peroxisome] + NAD+ [peroxisome] | several | - | - | -
RE3430 (reversible) | 10,11-Dihydro-12-Oxo-Ltb4 [peroxisome] + NAD+ [peroxisome] + 0.915963 prot_standard [cytoplasm] -> 12-Oxo-Leukotriene B4 [peroxisome] + H+ [peroxisome] + NADH [peroxisome] | several | - | - | -
Carbonyl Reductase (NADPH) | 10,11-Dihydro-12-Oxo-Ltb4 [peroxisome] + H+ [peroxisome] + NADPH [peroxisome] + 1.49742 prot_A0A2I3BPY3 [cytoplasm] -> 10,11-Dihydro-12-Epi-Leukotriene B4 [peroxisome] + NADP+ [peroxisome] | several | - | Dhrs4 | -
Carbonyl Reductase (NADPH) (reversible) | 10,11-Dihydro-12-Epi-Leukotriene B4 [peroxisome] + NADP+ [peroxisome] + 1.59166 prot_A0A2I3BPY3 [cytoplasm] -> 10,11-Dihydro-12-Oxo-Ltb4 [peroxisome] + H+ [peroxisome] + NADPH [peroxisome] | several | - | Dhrs4 | -
Alcohol Dehydrogenase | W-Hydroxyl Leukotriene B4 [mitochondrion] + NAD+ [mitochondrion] + 29.922 prot_A0A087WS19 [cytoplasm] -> 20-Oxo-Leukotriene B4 [mitochondrion] + H+ [mitochondrion] + NADH [mitochondrion] | several | - | Adhfe1 | -
Alcohol Dehydrogenase (reversible) | 20-Oxo-Leukotriene B4 [mitochondrion] + H+ [mitochondrion] + NADH [mitochondrion] + 29.922 prot_A0A087WS19 [cytoplasm] -> W-Hydroxyl Leukotriene B4 [mitochondrion] + NAD+ [mitochondrion] | several | - | Adhfe1 | -
Aldehyde Dehydrogenase (NAD+) | 20-Oxo-Leukotriene B4 [mitochondrion] + H2O [mitochondrion] + NAD+ [mitochondrion] + 0.0250522 prot_A0A0G2JF60 [cytoplasm] -> 2 H+ [mitochondrion] + W-Carboxy Leukotriene B4 [mitochondrion] + NADH [mitochondrion] | several | - | Aldh2 | -
Aldehyde Dehydrogenase (NAD+) (reversible) | 2 H+ [mitochondrion] + W-Carboxy Leukotriene B4 [mitochondrion] + NADH [mitochondrion] + 0.0347145 prot_A0A0G2JF60 [cytoplasm] -> 20-Oxo-Leukotriene B4 [mitochondrion] + H2O [mitochondrion] + NAD+ [mitochondrion] | several | - | Aldh2 | -
Aldehyde Dehydrogenase (NAD+) | 20-Oxo-Leukotriene B4 [mitochondrion] + H2O [mitochondrion] + NAD+ [mitochondrion] + 0.236844 prot_Q9CZS1 [cytoplasm] -> 2 H+ [mitochondrion] + W-Carboxy Leukotriene B4 [mitochondrion] + NADH [mitochondrion] | several | - | Aldh1b1 | -
Aldehyde Dehydrogenase (NAD+) (reversible) | 2 H+ [mitochondrion] + W-Carboxy Leukotriene B4 [mitochondrion] + NADH [mitochondrion] + 0.236844 prot_Q9CZS1 [cytoplasm] -> 20-Oxo-Leukotriene B4 [mitochondrion] + H2O [mitochondrion] + NAD+ [mitochondrion] | several | - | Aldh1b1 | -
Aldehyde Dehydrogenase (NAD+) | 20-Oxo-Leukotriene B4 [mitochondrion] + H2O [mitochondrion] + NAD+ [mitochondrion] + 0.0135648 prot_E9Q1G1 [cytoplasm] -> 2 H+ [mitochondrion] + W-Carboxy Leukotriene B4 [mitochondrion] + NADH [mitochondrion] | several | - | Aldh7a1 | -
Aldehyde Dehydrogenase (NAD+) (reversible) | 2 H+ [mitochondrion] + W-Carboxy Leukotriene B4 [mitochondrion] + NADH [mitochondrion] + 0.0135648 prot_E9Q1G1 [cytoplasm] -> 20-Oxo-Leukotriene B4 [mitochondrion] + H2O [mitochondrion] + NAD+ [mitochondrion] | several | - | Aldh7a1 | -
Carbonyl Reductase (NADPH) | H+ [mitochondrion] + W-Carboxy Leukotriene B4 [mitochondrion] + NADPH [mitochondrion] + 1.49742 prot_A0A2I3BPY3 [cytoplasm] -> 20-COOH-10,11-Dihydro-Leukotriene B4 [mitochondrion] + NADP+ [mitochondrion] | several | - | Dhrs4 | -
Carbonyl Reductase (NADPH) (reversible) | 20-COOH-10,11-Dihydro-Leukotriene B4 [mitochondrion] + NADP+ [mitochondrion] + 1.59166 prot_A0A2I3BPY3 [cytoplasm] -> H+ [mitochondrion] + W-Carboxy Leukotriene B4 [mitochondrion] + NADPH [mitochondrion] | several | - | Dhrs4 | -
Carbonyl Reductase (NADPH) | 6-Trans-Leukotriene B4 (5S,12R-Dihydroxy-6E,8E,10E,14Z-Eicosatetraenoic Acid) + NADP+ + 1.45221 prot_A0A338P797 -> 5-Oxo-6-Trans-Leukotriene B4 + H+ + NADPH | cytoplasm | - | Cbr3 | -
Carbonyl Reductase (NADPH) (reversible) | 5-Oxo-6-Trans-Leukotriene B4 + H+ + NADPH + 0.249997 prot_A0A338P797 -> 6-Trans-Leukotriene B4 (5S,12R-Dihydroxy-6E,8E,10E,14Z-Eicosatetraenoic Acid) + NADP+ | cytoplasm | - | Cbr3 | -
Carbonyl Reductase (NADPH) | 6-Trans-Leukotriene B4 (5S,12R-Dihydroxy-6E,8E,10E,14Z-Eicosatetraenoic Acid) + NADP+ + 0.0345991 prot_B2RXY7 -> 5-Oxo-6-Trans-Leukotriene B4 + H+ + NADPH | cytoplasm | - | Cbr1 | -
Carbonyl Reductase (NADPH) (reversible) | 5-Oxo-6-Trans-Leukotriene B4 + H+ + NADPH + 0.0345991 prot_B2RXY7 -> 6-Trans-Leukotriene B4 (5S,12R-Dihydroxy-6E,8E,10E,14Z-Eicosatetraenoic Acid) + NADP+ | cytoplasm | - | Cbr1 | -
NAD Dependent 11-Hydroxythromboxane B2 Dehydrogenase | NAD+ + 0.915963 prot_standard + Thromboxane B2 -> 11-Dehydrothromboxane B2 + H+ + NADH | cytoplasm | - | - | -
Prostaglandin-E Synthase | Prostaglandin H3 + 0.915963 prot_standard -> Prostaglandin-E3 | cytoplasm | - | - | -
Prostaglandin-E Synthase (reversible) | Prostaglandin-E3 + 0.915963 prot_standard -> Prostaglandin H3 | cytoplasm | - | - | -
RE3556 | Prostaglandin-A1 + 0.915963 prot_standard -> Prostaglandin-C1 | cytoplasm | 5.3.3.9 | - | -
RE3556 (reversible) | Prostaglandin-C1 + 0.915963 prot_standard -> Prostaglandin-A1 | cytoplasm | 5.3.3.9 | - | -
RE3568 (reversible) | Prostaglandin-A1 + H2O + 0.915963 prot_standard -> Prostaglandin E1 | cytoplasm | - | - | -
RE3568 | Prostaglandin E1 + 0.915963 prot_standard -> Prostaglandin-A1 + H2O | cytoplasm | - | - | -
Prostaglandin-E Synthase (reversible) | Prostaglandin E1 + 0.915963 prot_standard -> Prostaglandin H1 | cytoplasm | - | - | -
Prostaglandin-E Synthase | Prostaglandin H1 + 0.915963 prot_standard -> Prostaglandin E1 | cytoplasm | - | - | -
Prostaglandin-A1 Delta-Isomerase | Prostaglandin-C1 + 0.915963 prot_standard -> Prostaglandin-B1 | cytoplasm | - | - | -
Prostaglandin-A1 Delta-Isomerase (reversible) | Prostaglandin-B1 + 0.915963 prot_standard -> Prostaglandin-C1 | cytoplasm | - | - | -
Carbonyl Reductase (NADPH) | H+ [peroxisome] + W-Carboxy Leukotriene B4 [peroxisome] + NADPH [peroxisome] + 1.49742 prot_A0A2I3BPY3 [cytoplasm] -> 20-COOH-10,11-Dihydro-Leukotriene B4 [peroxisome] + NADP+ [peroxisome] | several | - | Dhrs4 | -
Carbonyl Reductase (NADPH) (reversible) | 20-COOH-10,11-Dihydro-Leukotriene B4 [peroxisome] + NADP+ [peroxisome] + 1.59166 prot_A0A2I3BPY3 [cytoplasm] -> H+ [peroxisome] + W-Carboxy Leukotriene B4 [peroxisome] + NADPH [peroxisome] | several | - | Dhrs4 | -
Formation of Thromboxane B2 | H2O + 0.915963 prot_standard + Thromboxane A2 -> Thromboxane B2 | cytoplasm | - | - | -
Formation of Thromboxane B2 (reversible) | 0.915963 prot_standard + Thromboxane B2 -> H2O + Thromboxane A2 | cytoplasm | - | - | -

Genes: Hpgd, Alox12, Alox8, Alox15, Alox5, Cbr1, Ggt5, Ptgs2, Ptgs1, Rpp14, Scarf2, Akr1c18, Lta4h, Ltc4s, Mgst3, Mgst2, Cyp2f2, Cyp4f14, Cyp4f13, Cyp4f18, Cyp4f15, Ptgds, Hpgds, Ptges3, Ptges2, Ptges, Ptgis, Cbr3, Dhrs4, Adhfe1, Aldh9a1, Aldh3a1, Aldh2, Aldh1b1, Aldh7a1, Aldh3a2, Cyp4f39, Tbxas1